AGORA2 Bacteroides nov ERR1022359: Methionine and cysteine metabolism
Organism: Bacteroides nov ERR1022359
15 reactions and 13 genes.

1. S-adenosylhomocysteine nucleosidase reversible, EC 3.2.2.9
   S-Adenosyl-L-homocysteine + Water ⇌ Adenine + S-Ribosyl-L-homocysteine  (cytosol)
   Genes: ERR1022359.contigs.RAST.CDS.1119 and ERR1022359.contigs.RAST.CDS.1119
   MetaNetX MNXR579

2. S-ribosylhomocysteine cleavage enzyme, EC 4.4.1.21
   S-Ribosyl-L-homocysteine → 4,5-dihydroxy-2,3-pentanedione + L-homocysteine  (cytosol)
   Genes: ERR1022359.contigs.RAST.CDS.1118
   MetaNetX MNXR4623

3. O-Acetyl-L-homoserine acetate-lyase, EC 2.5.1.49
   O-Acetyl-L-homoserine + Reduced thioredoxin + thiosulfate(2-) ⇌ Acetate + proton + L-homocysteine + Sulfite + Oxidized thioredoxin  (cytosol)
   Genes: ERR1022359.contigs.RAST.CDS.2177 or ERR1022359.contigs.RAST.CDS.1985
   MetaNetX MNXR93985

4. cysteine synthase (Thiosulfate), EC 2.5.1.47
   O-Acetyl-L-serine + Reduced thioredoxin + thiosulfate(2-) ⇌ Acetate + L-cysteine + proton + Sulfite + Oxidized thioredoxin  (cytosol)
   Genes: ERR1022359.contigs.RAST.CDS.1831
   MetaNetX MNXR82091

5. Cysteine Desulfhydrase, EC 4.4.1.1
   L-cysteine + Water → Hydrogen sulfide + Ammonium + Pyruvate  (cytosol)
   Genes: ERR1022359.contigs.RAST.CDS.2035
   MetaNetX MNXR82085

6. O-acetylhomoserine (thiol)-lyase, EC 2.5.1.49
   O-Acetyl-L-homoserine + Hydrogen sulfide → Acetate + proton + L-homocysteine  (cytosol)
   Genes: ERR1022359.contigs.RAST.CDS.1985 or ERR1022359.contigs.RAST.CDS.2177
   MetaNetX MNXR30666

7. 5-MethyltetrahydrofolateL-homocysteine S-methyltransferase, EC 2.1.1.13
   5-Methyltetrahydrofolate + L-homocysteine ⇌ proton + L-methionine + 5,6,7,8-Tetrahydrofolate  (cytosol)
   Genes: ERR1022359.contigs.RAST.CDS.2082 or ERR1022359.contigs.RAST.CDS.2583
   MetaNetX MNXR3495

8. Methionine Adenosyltransferase, EC 2.5.1.6
   ATP + Water + L-methionine → S-Adenosyl-L-methionine + hydrogenphosphate + Diphosphate  (cytosol)
   Genes: ERR1022359.contigs.RAST.CDS.1439
   Rhea 21083; KEGG R00177; MetaNetX MNXR101407

9. L-methionine-S-oxide reductase, reversible, EC 1.8.4.13, 1.8.4.14
   L-Methionine Sulfoxide + Reduced thioredoxin ⇌ Water + L-methionine + Oxidized thioredoxin  (cytosol)
   Genes: ERR1022359.contigs.RAST.CDS.1335
   MetaNetX MNXR83306

10. cysteine synthase, EC 2.5.1.47
   O-Acetyl-L-serine + Hydrogen sulfide → Acetate + L-cysteine + proton  (cytosol)
   Genes: ERR1022359.contigs.RAST.CDS.1831
   MetaNetX MNXR30965

11. O-succinylhomoserine lyase (H2S), irreversible, EC 4.2.99.9
   Hydrogen sulfide + O-Succinyl-L-homoserine → proton + L-homocysteine + Succinate  (cytosol)
   Genes: ERR1022359.contigs.RAST.CDS.2177 or ERR1022359.contigs.RAST.CDS.1985
   MetaNetX MNXR32404

12. cystathionine b-lyase, EC 4.4.1.8
   L-cystathionine + Water → L-homocysteine + Ammonium + Pyruvate  (cytosol)
   Genes: ERR1022359.contigs.RAST.CDS.2035
   MetaNetX MNXR93712

13. homoserine O-succinyltransferase, EC 2.3.1.46
   L-homoserine + Succinyl-CoA → Coenzyme A + O-Succinyl-L-homoserine  (cytosol)
   Genes: ERR1022359.contigs.RAST.CDS.1733
   MetaNetX MNXR3051

14. Serine acetyltransferase (EC 2.3.1.30)
   Acetyl-CoA + L-serine → O-Acetyl-L-serine + Coenzyme A  (cytosol)
   Genes: ERR1022359.contigs.RAST.CDS.42
   MetaNetX MNXR4808

15. L-Serine Ammonia-Lyase Ec:4.3.1.17
   L-serine → Ammonium + Pyruvate  (cytosol)
   Genes: ERR1022359.contigs.RAST.CDS.2061 and ERR1022359.contigs.RAST.CDS.2061
   MetaNetX MNXR84190

Genes: ERR1022359.contigs.RAST.CDS.1119, ERR1022359.contigs.RAST.CDS.1985, ERR1022359.contigs.RAST.CDS.2177, ERR1022359.contigs.RAST.CDS.2035, ERR1022359.contigs.RAST.CDS.1831, ERR1022359.contigs.RAST.CDS.1733, ERR1022359.contigs.RAST.CDS.1439, ERR1022359.contigs.RAST.CDS.1335, ERR1022359.contigs.RAST.CDS.2082, ERR1022359.contigs.RAST.CDS.2583, ERR1022359.contigs.RAST.CDS.1118, ERR1022359.contigs.RAST.CDS.42, ERR1022359.contigs.RAST.CDS.2061